# Glyoxylate and dicarboxylate metabolism - Klebsiella michiganensis RC10
KEGG pathway kmi00630
Organism: Klebsiella michiganensis RC10 (Prokaryotes > Bacteria > Enterobacteria > Klebsiella)
Genes are placed on KEGG's reference pathway by orthology. The organism may not use every step.
Class: Metabolism > Carbohydrate metabolism

Glyoxylate cycle (module M00012, complete in this genome):
Step 1: Acetyl-CoA + Oxaloacetate <=> Citrate. Citrate + CoA <=> Acetyl-CoA + H2O + Oxaloacetate (R00351, EC 2.3.3.1). Catalysed by citrate synthase: gltA (VW41_05970).
Step 2: Citrate <=> cis-Aconitate. Citrate <=> cis-Aconitate + H2O (R01325, EC 4.2.1.3). Catalysed by aconitate hydratase: VW41_12170; aconitate hydratase 2 / 2-methylisocitrate dehydratase: VW41_03625.
Step 3: cis-Aconitate <=> Isocitrate. Isocitrate <=> cis-Aconitate + H2O (R01900, EC 4.2.1.3). Catalysed by aconitate hydratase: VW41_12170; aconitate hydratase 2 / 2-methylisocitrate dehydratase: VW41_03625.
Step 4: Isocitrate => Glyoxylate. Isocitrate <=> Succinate + Glyoxylate (R00479, EC 4.1.3.1). Catalysed by isocitrate/methylisocitrate lyase: VW41_00585.
Step 5: Acetyl-CoA + Glyoxylate <=> (S)-Malate. (S)-Malate + CoA <=> Acetyl-CoA + H2O + Glyoxylate (R00472, EC 2.3.3.9). Catalysed by malate synthase: VW41_00580.
Step 6: (S)-Malate <=> Oxaloacetate. (S)-Malate + NAD+ <=> Oxaloacetate + NADH + H+ (R00342, EC 1.1.1.37). Catalysed by malate dehydrogenase: VW41_21340.

Further reactions:
Propanoyl-CoA => (S)-Methylmalonyl-CoA. ATP + Propanoyl-CoA + HCO3- <=> ADP + Orthophosphate + (S)-Methylmalonyl-CoA (R01859, EC 6.4.1.3). Catalysed by acetyl-CoA/propionyl-CoA/long-chain acyl-CoA carboxylase, biotin carboxylase, biotin carboxyl carrier protein: VW41_06490.
2-Phosphoglycolate => Glycolate. 2-Phosphoglycolate + H2O <=> Glycolate + Orthophosphate (R01334, EC 3.1.3.18). Catalysed by phosphoglycolate phosphatase: VW41_21980.
Hydrogen peroxide => Oxygen. 2 Hydrogen peroxide <=> Oxygen + 2 H2O (R00009, EC 1.11.1.6). Catalysed by catalase: VW41_15510, VW41_18840.
Glycine => L-Serine. 5,10-Methylenetetrahydrofolate + Glycine + H2O <=> Tetrahydrofolate + L-Serine (R00945, EC 2.1.2.1). Catalysed by glycine hydroxymethyltransferase: VW41_17330.
Hydroxypyruvate => D-Glycerate. D-Glycerate + NAD+ <=> Hydroxypyruvate + NADH + H+ (R01388, EC 1.1.1.81). Catalysed by glyoxylate/hydroxypyruvate/2-ketogluconate reductase: VW41_23240; glyoxylate/hydroxypyruvate reductase: ghrA (VW41_07795).
Hydroxypyruvate => D-Glycerate. D-Glycerate + NADP+ <=> Hydroxypyruvate + NADPH + H+ (R01392, EC 1.1.1.79, 1.1.1.81). Catalysed by glyoxylate/hydroxypyruvate/2-ketogluconate reductase: VW41_23240; glyoxylate/hydroxypyruvate reductase: ghrA.
Glycine => Ammonia. Glycine + Tetrahydrofolate + NAD+ <=> 5,10-Methylenetetrahydrofolate + Ammonia + CO2 + NADH + H+ (R01221, EC 1.4.1.27). Catalysed by glycine cleavage system P protein (glycine dehydrogenase): VW41_19930; dihydrolipoyl dehydrogenase: VW41_03620; glycine cleavage system T protein (aminomethyltransferase): gcvT (VW41_19940); glycine cleavage system H protein: VW41_19935.
Oxalate => Formate. Oxalate <=> Formate + CO2 (R00522, EC 4.1.1.2). Catalysed by oxalate decarboxylase: VW41_16270.
Formate <=> CO2. Formate + NAD+ <=> H+ + CO2 + NADH (R00519, EC 1.17.1.9). Catalysed by formate dehydrogenase major subunit: VW41_22640, VW41_22645; formate dehydrogenase iron-sulfur subunit: VW41_22650; formate dehydrogenase subunit gamma: VW41_22655.
Glycolate <=> Glyoxylate. Glycolate + NADP+ <=> Glyoxylate + NADPH + H+ (R00465, EC 1.1.1.79). Catalysed by glyoxylate/hydroxypyruvate/2-ketogluconate reductase: VW41_23240; glyoxylate/hydroxypyruvate reductase: ghrA.
L-Glutamate => L-Glutamine. ATP + L-Glutamate + Ammonia <=> ADP + Orthophosphate + L-Glutamine (R00253, EC 6.3.1.2). Catalysed by glutamine synthetase: glnA (VW41_00075).
D-Glycerate => 2-Phospho-D-glycerate. D-Glycerate + ATP <=> 2-Phospho-D-glycerate + ADP (R08572, EC 2.7.1.165). Catalysed by glycerate 2-kinase: VW41_21255.
Acetate => Acetyl-CoA. ATP + Acetate + CoA <=> AMP + Diphosphate + Acetyl-CoA (R00235, EC 6.2.1.1). Catalysed by acetyl-CoA synthetase: VW41_00940.
4-Hydroxy-2-oxoglutarate <=> Pyruvate + Glyoxylate (R00470, EC 4.1.3.42). Catalysed by 2-dehydro-3-deoxyphosphogluconate aldolase / (4S)-4-hydroxy-2-oxoglutarate aldolase: VW41_13235.
N-Formylderivatives => Formate. N-Formyl-L-glutamate + H2O <=> Formate + L-Glutamate (R00525, EC 3.5.1.68). Catalysed by N-formylglutamate deformylase: VW41_12820.
N-Formylderivatives => Formate. 10-Formyltetrahydrofolate + H2O <=> Formate + Tetrahydrofolate (R00944, EC 3.5.1.10). Catalysed by formyltetrahydrofolate deformylase: VW41_12505.

Modules complete in this genome:
Glyoxylate cycle (M00012)
Glycine cleavage system (M00621)
